2-methylpropene degradation in an organism or community that the file does not name
Subsystem of L_acidophilus_NCFM (cumbof/muODE), a genome-scale metabolic model of an organism or community that the file does not name. It holds 21 reactions and 2 genes.

1. Succinyl-CoA:acetyl-CoA C-acyltransferase (rxn00598_c0), EC 2.3.1.16, 2.3.1.9
   CoA + 3-Oxoadipyl-CoA -> Acetyl-CoA + Succinyl-CoA  (cytosol)
   Genes: NC_006814_3_598

2. Acetyl-CoA:acetyl-CoA C-acetyltransferase (rxn00178_c0), EC 2.3.1.16, 2.3.1.9
   2 Acetyl-CoA <-> CoA + Acetoacetyl-CoA  (cytosol)
   Genes: NC_006814_3_598

3. acetyl-CoA:propanoyl-CoA 2-C-acetyltransferase (rxn00676_c0), EC 2.3.1.16, 2.3.1.9
   Acetyl-CoA + Propionyl-CoA <-> CoA + 2-Methylacetoacetyl-CoA  (cytosol)
   Genes: NC_006814_3_598

4. butanoyl-CoA:acetyl-CoA C-butanoyltransferase (rxn00874_c0), EC 2.3.1.16, 2.3.1.9
   Acetyl-CoA + Butyryl-CoA <-> CoA + 3-Oxohexanoyl-CoA  (cytosol)
   Genes: NC_006814_3_598

5. Octanoyl-CoA:acetyl-CoA C-acyltransferase (rxn02680_c0), EC 2.3.1.16, 2.3.1.9
   Acetyl-CoA + Octanoyl-CoA <-> CoA + 3-Oxodecanoyl-CoA  (cytosol)
   Genes: NC_006814_3_598

6. myristoyl-CoA:acetylCoA C-myristoyltransferase (rxn02804_c0), EC 2.3.1.16, 2.3.1.9
   Acetyl-CoA + Myristoyl-CoA <-> CoA + 3-Oxopalmitoyl-CoA  (cytosol)
   Genes: NC_006814_3_598

7. Decanoyl-CoA:acetyl-CoA C-acyltransferase (rxn03243_c0), EC 2.3.1.16, 2.3.1.9
   Acetyl-CoA + Decanoyl-CoA <-> CoA + 3-Oxododecanoyl-CoA  (cytosol)
   Genes: NC_006814_3_598

8. Hexanoyl-CoA:acetyl-CoA C-acyltransferase (rxn03248_c0), EC 2.3.1.16, 2.3.1.9
   Acetyl-CoA + Hexanoyl-CoA <-> CoA + 3-Oxooctanoyl-CoA  (cytosol)
   Genes: NC_006814_3_598

9. rxn03796 (rxn03796_c0), EC 2.3.1.16, 2.3.1.9
   CoA + Benzoyl acetyl-CoA <-> H+ + Acetyl-CoA + Benzoyl-CoA  (cytosol)
   Genes: NC_006814_3_598

10. Acyl-CoA:acetyl-CoA C-acyltransferase (rxn05831_c0), EC 2.3.1.16, 2.3.1.9
   Acetyl-CoA + Acyl-CoA <-> CoA + 3-Oxoacyl-CoA  (cytosol)
   Genes: NC_006814_3_598

11. Lauroyl-CoA:acetyl-CoA C-acyltransferase (rxn06510_c0), EC 2.3.1.16, 2.3.1.9
   Acetyl-CoA + Lauroyl-CoA <-> CoA + 3-Oxotetradecanoyl-CoA  (cytosol)
   Genes: NC_006814_3_598

12. rxn07681 (rxn07681_c0), EC 2.3.1.16, 2.3.1.9
   Acetyl-CoA + OPC6-CoA <-> CoA + 3-Oxo-OPC8-CoA  (cytosol)
   Genes: NC_006814_3_598

13. rxn07685 (rxn07685_c0), EC 2.3.1.16, 2.3.1.9
   Acetyl-CoA + OPC4-CoA <-> CoA + 3-Oxo-OPC6-CoA  (cytosol)
   Genes: NC_006814_3_598

14. rxn07689 (rxn07689_c0), EC 2.3.1.16, 2.3.1.9
   Acetyl-CoA + (+)-7-Isojasmonic acid CoA <-> CoA + 3-Oxo-OPC4-CoA  (cytosol)
   Genes: NC_006814_3_598

15. rxn07727 (rxn07727_c0), EC 2.3.1.16, 2.3.1.9
   Acetyl-CoA + (4Z,7Z,10Z,13Z,16Z,19Z)-Docosahexaenoyl-CoA <-> CoA + (6Z,9Z,12Z,15Z,18Z,21Z)-3-Oxotetracosahexa-6,9,12,15,18,21-enoyl-CoA  (cytosol)
   Genes: NC_006814_3_598

16. rxn07743 (rxn07743_c0), EC 2.3.1.16, 2.3.1.9
   Acetyl-CoA + (4Z,7Z,10Z,13Z,16Z)-Docosapentaenoyl-CoA <-> CoA + (6Z,9Z,12Z,15Z,18Z)-3-Oxotetracosapenta-6,9,12,15,18-enoyl-CoA  (cytosol)
   Genes: NC_006814_3_598

17. 7-methyl-3-oxo-6-octenoyl-CoA:acetyl-CoA C-acyltransferase (rxn07880_c0), EC 2.3.1.16, 2.3.1.9
   CoA + 7-Methyl-3-oxo-6-octenoyl-CoA <-> Acetyl-CoA + 5-Methylhex-4-enoyl-CoA  (cytosol)
   Genes: NC_006814_3_598

18. 3-methylcrotonyl-CoA:acetyl-CoA C-acyltransferase (rxn07884_c0), EC 2.3.1.16, 2.3.1.9
   CoA + 5-Methyl-3-oxo-4-hexenoyl-CoA <-> H+ + Acetyl-CoA + Dimethylacryloyl-CoA  (cytosol)
   Genes: NC_006814_3_598

19. acetyl-CoA C-acyltransferase, putative / 3-ketoacyl-CoA thiolase, putative (rxn03288_c0), EC 2.3.1.16, 2.3.1.9
   CoA + 3alpha,7alpha-Dihydroxy-5beta-24-oxocholestanoyl-CoA -> Propionyl-CoA + Chenodeoxyglycocholoyl-CoA  (cytosol)
   Genes: NC_006814_3_598

20. 3-ketoacyl-CoA thiolase (rxn08767_c0), EC 2.3.1.16, 2.3.1.9
   CoA + 3-Oxostearoyl-CoA -> H+ + Acetyl-CoA + Palmitoyl-CoA  (cytosol)
   Genes: NC_006814_3_598

21. phenazine-1-carboxylic acid synthesis, step 2 (rxn13823_c0), EC 1.1.1.399
   H2O + 2-amino-2-deoxyisochorismic acid -> H+ + Pyruvate + trans-2,3-dihydro-3-hydroxyanthranilic acid  (cytosol)
   Genes: NC_006814_3_55